Folate biosynthesis in Amphibacillus xylanus NBRC 15112
Subsystem of KBase model GCF_000307165.1, a genome-scale metabolic model of Amphibacillus xylanus NBRC 15112. It holds 13 reactions and 6 genes.
The model file names no subsystems; reactions are grouped by the subsystem or pathway that their identifiers have in BiGG, VMH, KEGG or MetaCyc, so a group may be only a fragment of its pathway.

reaction | equation | compartment | EC | gene rule | PMID
rxn01257_c0: chorismate:L-glutamine aminotransferase | L-Glutamine + Chorismate <-> L-Glutamate + ADC | cytosol | 2.6.1.85 | AXY_RS03620 | -
rxn01603_c0: 7,8-dihydropteroate:L-glutamate ligase (ADP-forming) | ATP + L-Glutamate + Dihydropteroate -> ADP + Phosphate + H+ + Dihydrofolate | cytosol | 6.3.2.12, 6.3.2.17 | AXY_RS05175 | -
rxn00689_c0: Tetrahydrofolate:L-glutamate gamma-ligase (ADP-forming) | ATP + L-Glutamate + Tetrahydrofolate -> ADP + Phosphate + H+ + THF-L-glutamate | cytosol | 6.3.2.17 | AXY_RS05175 | -
rxn03841_c0: 4-amino-4-deoxychorismate pyruvate-lyase | ADC -> Pyruvate + H+ + ABEE | cytosol | 4.1.3.38 | AXY_RS03620 | -
rxn02201_c0: 2-amino-4-hydroxy-6-hydroxymethyl-7,8-dihydropteridine-diphosphate:4-aminobenzoate 2-amino-4-hydroxydihydropteridine-6-methenyltransferase | ABEE + 2-Amino-4-hydroxy-6-hydroxymethyl-7-8-dihydropteridinediphosphate -> PPi + H+ + Dihydropteroate | cytosol | 2.5.1.15 | AXY_RS00440 | -
rxn02200_c0: 2-amino-4-hydroxy-6-hydroxymethyl-7,8-dihydropteridine:4-aminobenzoate 2-amino-4-hydroxydihydropteridine-6-methenyltransferase | ABEE + 6-hydroxymethyl dihydropterin <-> H2O + Dihydropteroate | cytosol | 2.5.1.15 | AXY_RS00440 | -
rxn00302_c0: GTP 8,9-hydrolase | H2O + GTP -> Formamidopyrimidine nucleoside triphosphate | cytosol | 3.5.4.16 | AXY_RS06950 | -
rxn03419_c0: formamidopyrimidine nucleoside triphosphate amidohydrolase | H2O + Formamidopyrimidine nucleoside triphosphate <-> Formate + H+ + 2,5-Diaminopyrimidine nucleoside triphosphate | cytosol | 3.5.4.16 | AXY_RS06950 | -
rxn03421_c0: 2,5-Diaminopyrimidine nucleoside triphosphate mutase | 2,5-Diaminopyrimidine nucleoside triphosphate <-> 2,5-Diamino-6-(5'-triphosphoryl-3',4'-trihydroxy-2'-oxopentyl)- amino-4-oxopyrimidine | cytosol | 3.5.4.16 | AXY_RS06950 | -
rxn03174_c0: 2-Amino-4-hydroxy-6-(erythro-1,2,3-trihydroxypropyl) dihydropteridine triphosphate hydrolase | 2,5-Diamino-6-(5'-triphosphoryl-3',4'-trihydroxy-2'-oxopentyl)- amino-4-oxopyrimidine -> H2O + 7,8-Dihydroneopterin 3'-triphosphate | cytosol | 3.5.4.16 | AXY_RS06950 | -
rxn03167_c0: 2-Amino-4-hydroxy-6-(erythro-1,2,3-trihydroxypropyl) dihydropteridine triphosphate phosphohydrolase (alkaline optimum) | 3 H2O + 7,8-Dihydroneopterin 3'-triphosphate -> 3 Phosphate + 3 H+ + Dihydroneopterin | cytosol | 3.1.3.1 | - | -
rxn02504_c0: 2-amino-4-hydroxy-6-(D-erythro-1,2,3-trihydroxypropyl)-7,8-dihydropteridine glycolaldehyde-lyase | Dihydroneopterin <-> Glycolaldehyde + 6-hydroxymethyl dihydropterin | cytosol | 4.1.2.25 | AXY_RS00445 | -
rxn02503_c0: ATP:2-amino-4-hydroxy-6-hydroxymethyl-7,8-dihydropteridine 6'-pyrophosphotransferase | ATP + 6-hydroxymethyl dihydropterin <-> AMP + H+ + 2-Amino-4-hydroxy-6-hydroxymethyl-7-8-dihydropteridinediphosphate | cytosol | 2.7.6.3 | AXY_RS00450 | -